A KEGG organism pathway
Organism: Sphingobium sp. TA15 (Prokaryotes > Bacteria > Alphaproteobacteria > Sphingobium)
Projected from a reference pathway through KEGG orthologs, so not all of it need apply to this organism.
Only part of this genome's gene assignments is listed here.

[Reactions]
- beta-Alanine => Pantothenate. ATP + (R)-Pantoate + beta-Alanine <=> AMP + Diphosphate + Pantothenate (R02473, EC 6.3.2.1). Catalysed by pantoate--beta-alanine ligase: panC (Sj15T_27420).
- 3-Ureidopropionate <=> beta-Alanine. 3-Ureidopropionate + H2O <=> beta-Alanine + CO2 + Ammonia (R00905, EC 3.5.1.6). Catalysed by beta-ureidopropionase / N-carbamoyl-L-amino-acid hydrolase: amaB (Sj15T_24970).

Name of this pathway: beta-Alanine metabolism - Sphingobium sp. TA15
KEGG pathway spta00410
Class: Metabolism > Metabolism of other amino acids
